Amino sugar and nucleotide sugar metabolism in Haemophilus parasuis serovar 5 (strain SH0165)
Subsystem of Path2Models BMID000000140613, a genome-scale metabolic model of Haemophilus parasuis serovar 5 (strain SH0165). It holds 37 reactions and 53 genes.
The model assigns no subsystems; reactions are grouped by the KEGG pathway of their KEGG reaction, so a group may be only a fragment of its pathway. Arrows are two-way because the pipeline did not curate directions.

reaction | equation | compartment | EC | gene rule | PMID
D-mannose 6-phosphate 1,6-phosphomutase | alpha-D-mannose 1-phosphate(2-) <-> D-mannopyranose 6-phosphate(2-) | intracellular | 5.4.2.8 | HAPS_0849 or MetaCyc_GH24_849_MONOMER | -
Protein-N(pai)-phosphohistidine:sugar N(pai)-phosphotransferase | 2 H(+) + D-mannopyranose 6-phosphate(2-) + Protein histidine <-> D-mannopyranose + Protein N(pi)-phospho-L-histidine | intracellular | 2.7.1.69 | HAPS_0189 or HAPS_0191 or HAPS_0192 or HAPS_0193 or HAPS_1730 or HAPS_1731 or HAPS_1732 | -
Protein-N(pai)-phosphohistidine:sugar N(pai)-phosphotransferase | 2 H(+) + alpha-D-glucose 6-phosphate(2-) + Protein histidine <-> D-glucopyranose + Protein N(pi)-phospho-L-histidine | intracellular | 2.7.1.69 | HAPS_0958 or HAPS_2092 | -
Protein-N(pai)-phosphohistidine:sugar N(pai)-phosphotransferase | 2 H(+) + N-acetyl-beta-muramate 6-phosphate + Protein histidine <-> N-acetylmuramate + Protein N(pi)-phospho-L-histidine | intracellular | 2.7.1.69 | HAPS_0958 | -
ATP:D-mannose 6-phosphotransferase | H(+) + D-mannopyranose 6-phosphate(2-) + ADP <-> D-mannopyranose + ATP | intracellular | 2.7.1.1, 2.7.1.7 | HAPS_0189 or HAPS_0191 or HAPS_0192 or HAPS_0193 or HAPS_1730 or HAPS_1731 or HAPS_1732 | -
D-mannose-6-phosphate aldose-ketose-isomerase | beta-D-fructofuranose 6-phosphate(2-) <-> D-mannopyranose 6-phosphate(2-) | intracellular | 5.3.1.8 | HAPS_1728 or MetaCyc_GH24_1728_MONOMER | -
UDP-glucose 4-epimerase | UDP-D-glucose(2-) <-> UDP-alpha-D-galactose | intracellular | 5.1.3.2 | HAPS_1038 or MetaCyc_GH24_1038_MONOMER | -
UDP-glucose:alpha-D-galactose-1-phosphate uridylyltransferase | alpha-D-galactose 1-phosphate(2-) + UDP-D-glucose(2-) <-> alpha-D-glucose 1-phosphate(2-) + UDP-alpha-D-galactose | intracellular | 2.7.7.12 | HAPS_2059 or MetaCyc_GH24_2059_MONOMER | -
UTP:alpha-D-glucose-1-phosphate uridylyltransferase | H(+) + diphosphate(3-) + UDP-D-glucose(2-) <-> H(+) + UTP (3-) + alpha-D-glucose 1-phosphate(2-) | intracellular | 2.7.7.9 | HAPS_0463 or MetaCyc_GH24_463_MONOMER | -
ATP:alpha-D-glucose-1-phosphate adenylyltransferase | H(+) + ATP + alpha-D-glucose 1-phosphate(2-) <-> diphosphate(3-) + ADP-D-glucose | intracellular | 2.7.7.27 | HAPS_0292 or MetaCyc_GH24_292_MONOMER | -
UTP:N-acetyl-alpha-D-glucosamine-1-phosphate uridylyltransferase | H(+) + diphosphate(3-) + UDP-N-acetyl-alpha-D-glucosamine(2-) <-> H(+) + UTP (3-) + N-acetyl-alpha-D-glucosamine 1-phosphate(2-) | intracellular | 2.7.7.23 | HAPS_0214 or MetaCyc_GH24_214_MONOMER | -
Acetyl-CoA:D-glucosamine-1-phosphate N-acetyltransferase | H(+) + CoA + N-acetyl-alpha-D-glucosamine 1-phosphate(2-) <-> acetyl-CoA(4-) + alpha-D-glucosamine 1-phosphate(1-) | intracellular | 2.3.1.157 | HAPS_0214 or MetaCyc_GH24_214_MONOMER | -
acetyl-CoA:D-glucosamine-6-phosphate N-acetyltransferase | H(+) + CoA + N-acetyl-D-glucosamine 6-phosphate <-> acetyl-CoA(4-) + 2-ammonio-2-deoxy-D-glucopyranose 6-phosphate(1-) | intracellular | 2.3.1.4 | HAPS_2071 | -
L-glutamine:D-fructose-6-phosphate isomerase (deaminating) | L-glutamine zwitterion + beta-D-fructofuranose 6-phosphate(2-) <-> 2-ammonio-2-deoxy-D-glucopyranose 6-phosphate(1-) + L-glutamate | intracellular | 2.6.1.16 | HAPS_1485 or HAPS_2072 or MetaCyc_GH24_1485_MONOMER | -
D-glucosamine-6-phosphate aminohydrolase (ketol isomerizing) | H2O + 2-ammonio-2-deoxy-D-glucopyranose 6-phosphate(1-) <-> NH4(+) + beta-D-fructofuranose 6-phosphate(2-) | intracellular | 3.5.99.6 | HAPS_2072 or HAPS_1485 or MetaCyc_GH24_2072_MONOMER | -
alpha-D-Glucose 6-phosphate ketol-isomerase | beta-D-fructofuranose 6-phosphate(2-) <-> alpha-D-glucose 6-phosphate(2-) | intracellular | 5.3.1.9 | HAPS_1175 or MetaCyc_GH24_1175_MONOMER | -
alpha-D-Glucose 1-phosphate 1,6-phosphomutase | alpha-D-glucose 6-phosphate(2-) <-> alpha-D-glucose 1-phosphate(2-) | intracellular | 5.4.2.10, 5.4.2.2, 5.4.2.5, 5.4.2.6, 5.4.2.8 | MetaCyc_GH24_849_MONOMER | -
ATP:D-fructose 6-phosphotransferase | H(+) + ADP + beta-D-fructofuranose 6-phosphate(2-) <-> beta-D-fructofuranose + ATP | intracellular | 2.7.1.1, 2.7.1.4 | HAPS_1688 or MetaCyc_GH24_1688_MONOMER | -
N-Acetyl-D-glucosamine-6-phosphate amidohydrolase | H2O + N-acetyl-D-glucosamine 6-phosphate <-> acetate + 2-ammonio-2-deoxy-D-glucopyranose 6-phosphate(1-) | intracellular | 3.5.1.25 | HAPS_2071 or MetaCyc_GH24_2071_MONOMER | -
D-Glucosamine 1-phosphate 1,6-phosphomutase | alpha-D-glucosamine 1-phosphate(1-) <-> 2-ammonio-2-deoxy-D-glucopyranose 6-phosphate(1-) | intracellular | 5.4.2.10, 5.4.2.2 | HAPS_1045 or MetaCyc_GH24_1045_MONOMER | -
UTP:alpha-D-galactose-1-phosphate uridylyltransferase | H(+) + diphosphate(3-) + UDP-alpha-D-galactose <-> H(+) + UTP (3-) + alpha-D-galactose 1-phosphate(2-) | intracellular | 2.7.7.10 | HAPS_2059 or MetaCyc_GH24_2059_MONOMER | -
ATP:D-galactose 1-phosphotransferase | H(+) + alpha-D-galactose 1-phosphate(2-) + ADP <-> ATP + D-galactopyranose | intracellular | 2.7.1.6 | HAPS_1691 | -
CTP:N-acetylneuraminate cytidylyltransferase | H(+) + diphosphate(3-) + CMP-N-acetyl-beta-neuraminate <-> N-acetylneuraminate + CTP(3-) | intracellular | 2.7.7.43 | HAPS_0040 | -
D-Mannitol:NAD+ 2-oxidoreductase | pyruvate + N-acetyl-alpha-D-mannosamine <-> N-acetylneuraminate | intracellular | 4.1.3.3 | HAPS_0406 | -
CTP:N-glycoloylneuraminate cytidylyltransferase | H(+) + diphosphate(3-) + CMP-N-glycoloyl-beta-neuraminate(2-) <-> N-glycoloylneuraminate + CTP(3-) | intracellular | 2.7.7.43 | HAPS_0040 | -
GTP:alpha-D-mannose-1-phosphate guanylyltransferase | H(+) + GTP + alpha-D-mannose 1-phosphate(2-) <-> diphosphate(3-) + GDP-alpha-D-mannose | intracellular | 2.7.7.13 | - | -
D-Mannitol:NAD+ 2-oxidoreductase | H(+) + N-acetyl-D-glucosamine 6-phosphate + ADP <-> N-acetyl-D-glucosamine + ATP | intracellular | 2.7.1.59 | HAPS_1261 | -
chitobiose N-acetylglucosaminohydrolase | N,N'-diacetylchitobiose + H2O <-> 2 N-acetyl-D-glucosamine | intracellular | 3.2.1.52 | HAPS_1013 or MetaCyc_GH24_1013_MONOMER | -
UDP-N-acetyl-D-glucosamine 2-epimerase | H2O + UDP-N-acetyl-alpha-D-glucosamine(2-) <-> H(+) + UDP + N-acetyl-alpha-D-mannosamine | intracellular | 3.2.1.-, 3.2.1.183, 5.1.3.14 | HAPS_1768 or MetaCyc_GH24_1768_MONOMER | -
ATP:N-acyl-D-mannosamine 6-phosphotransferase | H(+) + N-acetyl-D-mannosamine-6-phosphate + ADP <-> ATP + N-acetyl-alpha-D-mannosamine | intracellular | 2.7.1.59, 2.7.1.60 | HAPS_1215 | -
UDP-N-acetyl-D-glucosamine 2-epimerase | UDP-N-acetyl-alpha-D-glucosamine(2-) <-> UDP-N-acetyl-alpha-D-mannosamine | intracellular | 5.1.3.14 | HAPS_1768 or MetaCyc_GH24_1768_MONOMER | -
UDP-N-acetyl-D-mannosamine:NAD+ 1-oxidoreductase | H2O + 2 NAD(+) + UDP-N-acetyl-alpha-D-mannosamine <-> 3 H(+) + 2 NADH(2-) + UDP-N-acetyl-alpha-D-mannosaminouronate | intracellular | 1.1.1.336 | HAPS_1769 | -
UDP-N-acetylmuramate:NADP+ oxidoreductase | H(+) + NADH(2-) + UDP-N-acetyl-3-O-(1-carboxylatovinyl)-alpha-D-glucosamine <-> UDP-N-acetyl-alpha-D-muramate + NAD(+) | intracellular | 1.1.1.158 | HAPS_1300 | -
UDP-N-acetylmuramate:NADP+ oxidoreductase | H(+) + UDP-N-acetyl-3-O-(1-carboxylatovinyl)-alpha-D-glucosamine + NADPH <-> NADP(+) + UDP-N-acetyl-alpha-D-muramate | intracellular | 1.1.1.158 | HAPS_1300 or MetaCyc_GH24_1300_MONOMER | -
Phosphoenolpyruvate:UDP-N-acetyl-D-glucosamine 1-carboxyvinyl-transferase | UDP-N-acetyl-alpha-D-glucosamine(2-) + phosphoenolpyruvate <-> UDP-N-acetyl-3-O-(1-carboxylatovinyl)-alpha-D-glucosamine + phosphate | intracellular | 2.5.1.7 | HAPS_0739 or MetaCyc_GH24_739_MONOMER | -
N-Acetyl-D-glucosamine 6-phosphate 2-epimerase | N-acetyl-D-glucosamine 6-phosphate <-> N-acetyl-D-mannosamine-6-phosphate | intracellular | 5.1.3.9 | HAPS_1216 or MetaCyc_GH24_1216_MONOMER | -
N-acetylmuramate 6-phosphate hydro-lyase (N-acetyl-D-glucosamine 6-phosphate forming) | (R)-lactate + N-acetyl-D-glucosamine 6-phosphate <-> N-acetyl-beta-muramate 6-phosphate + H2O | intracellular | 4.2.1.126 | HAPS_0707 or MetaCyc_GH24_707_MONOMER | -

Genes: HAPS_0958, HAPS_2092, HAPS_1175, MetaCyc_GH24_1175_MONOMER, HAPS_0463, MetaCyc_GH24_463_MONOMER, HAPS_0189, HAPS_0191, HAPS_0192, HAPS_0193, HAPS_1730, HAPS_1731, HAPS_1732, HAPS_1688, MetaCyc_GH24_1688_MONOMER, HAPS_1728, MetaCyc_GH24_1728_MONOMER, HAPS_0849, MetaCyc_GH24_849_MONOMER, HAPS_1038, MetaCyc_GH24_1038_MONOMER, HAPS_2059, MetaCyc_GH24_2059_MONOMER, HAPS_1691, HAPS_1485, HAPS_2072, MetaCyc_GH24_1485_MONOMER, HAPS_0292, MetaCyc_GH24_292_MONOMER, HAPS_1261, HAPS_0214, MetaCyc_GH24_214_MONOMER, HAPS_1768, MetaCyc_GH24_1768_MONOMER, HAPS_1215, HAPS_0040, MetaCyc_GH24_2072_MONOMER, HAPS_2071, MetaCyc_GH24_2071_MONOMER, HAPS_1045, MetaCyc_GH24_1045_MONOMER, HAPS_1769, HAPS_0739, MetaCyc_GH24_739_MONOMER, HAPS_1300, MetaCyc_GH24_1300_MONOMER, HAPS_1216, MetaCyc_GH24_1216_MONOMER, HAPS_0707, MetaCyc_GH24_707_MONOMER, HAPS_1013, MetaCyc_GH24_1013_MONOMER, HAPS_0406